1262696.0 (lanl/friendlyNets): Purine metabolism
Organism: Alistipes sp. CAG:514
52 reactions and 29 genes.
The model file names no subsystems; reactions are grouped by the subsystem or pathway that their identifiers have in BiGG, VMH, KEGG or MetaCyc, so a group may be only a fragment of its pathway.

1. XTP pyrophosphohydrolase, EC 3.6.1.-, 3.6.1.19, 3.6.1.66
   XTP + H2O → XMP + PPi + 2 H+  (cytosol)
   Genes: CCX51443.1

2. Xanthosine-5'-phosphate:L-glutamine amido-ligase (AMP-forming), EC 6.3.5.2
   L-Glutamine + H2O + ATP + XMP → PPi + AMP + L-Glutamate + 3 H+ + GMP  (cytosol)
   Genes: CCX52866.1 or CCX52866.1

3. Guanosine 5'-monophosphate phosphohydrolase, EC 3.1.3.5
   GMP + H2O → Guanosine + Phosphate  (cytosol)
   Genes: CCX52192.1 or CCX53016.1

4. guanosine:phosphate alpha-D-ribosyltransferase, EC 2.4.2.1, 2.4.2.15
   Phosphate + Guanosine ⇌ Guanine + Ribose 1-phosphate  (cytosol)
   Genes: CCX52252.1 or CCX51849.1

5. Deoxyguanosine:orthophosphate ribosyltransferase, EC 2.4.2.1, 2.4.2.4
   Phosphate + Deoxyguanosine ⇌ Guanine + deoxyribose-1-phosphate  (cytosol)
   Genes: CCX52252.1 or CCX51849.1

6. Guanosine ribohydrolase, EC 3.2.2.1, 3.2.2.8
   H2O + Guanosine ⇌ D-Ribose + Guanine  (cytosol)
   Genes: CCX51580.1

7. Xanthosine ribohydrolase, EC 3.2.2.1, 3.2.2.8
   Xanthosine + H2O ⇌ D-Ribose + XAN  (cytosol)
   Genes: CCX51580.1

8. Inosine ribohydrolase, EC 3.2.2.1, 3.2.2.2, 3.2.2.8
   H2O + Inosine ⇌ D-Ribose + HYXN  (cytosol)
   Genes: CCX51580.1

9. inosine:phosphate alpha-D-ribosyltransferase, EC 2.4.2.1, 2.4.2.15
   Inosine + Phosphate ⇌ HYXN + Ribose 1-phosphate  (cytosol)
   Genes: CCX52252.1 or CCX51849.1

10. Deoxyinosine:orthophosphate ribosyltransferase, EC 2.4.2.1, 2.4.2.4
   Phosphate + Deoxyinosine ⇌ HYXN + deoxyribose-1-phosphate  (cytosol)
   Genes: CCX52252.1 or CCX51849.1

11. Deoxyadenosine:orthophosphate ribosyltransferase, EC 2.4.2.1
   Phosphate + Deoxyadenosine ⇌ deoxyribose-1-phosphate + Adenine  (cytosol)
   Genes: CCX52252.1 or CCX51849.1

12. AMP:diphosphate phospho-D-ribosyltransferase, EC 2.4.2.7, 2.4.2.8
   Adenine + PRPP → PPi + AMP + H+  (cytosol)
   Genes: CCX53137.1

13. Adenosine:phosphate alpha-D-ribosyltransferase, EC 2.4.2.1
   Phosphate + Adenosine ⇌ Adenine + Ribose 1-phosphate  (cytosol)
   Genes: CCX52252.1 or CCX51849.1

14. Xanthosine:orthophosphate ribosyltransferase, EC 2.4.2.-, 2.4.2.1
   Phosphate + Xanthosine ⇌ XAN + Ribose 1-phosphate  (cytosol)
   Genes: CCX52252.1 or CCX51849.1

15. ATP:guanosine 5'-phosphotransferase, EC 2.7.1.73
   ATP + Guanosine → ADP + H+ + GMP  (cytosol)

16. ATP:GMP phosphotransferase, EC 2.7.4.8
   ATP + H+ + GMP ⇌ ADP + GDP  (cytosol)
   Genes: CCX52550.1

17. Xanthosine 5'-phosphate phosphohydrolase, EC 3.1.3.5
   H2O + XMP → Phosphate + Xanthosine  (cytosol)
   Genes: CCX52192.1 or CCX53016.1

18. IMP:NAD+ oxidoreductase, EC 1.1.1.205
   H2O + NAD + IMP ⇌ NADH + H+ + XMP  (cytosol)
   Genes: CCX52740.1

19. guanosine-3',5'-bis(diphosphate) 3'-diphosphohydrolase, EC 3.1.7.2
   Guanosine 3',5'-bis(diphosphate) + H2O → GDP + PPi  (cytosol)
   Genes: CCX52968.1 or CCX51909.1

20. Inosine 5'-triphosphate pyrophosphohydrolase, EC 3.6.1.-, 3.6.1.19, 3.6.1.8
   ITP + H2O → IMP + PPi + 2 H+  (cytosol)
   Genes: CCX51443.1

21. IMP:L-aspartate ligase (GDP-forming), EC 6.3.4.4
   GTP + L-Aspartate + IMP → Phosphate + GDP + 2 H+ + Adenylosuccinate  (cytosol)
   Genes: CCX52308.1

22. N6-(1,2-dicarboxyethyl)AMP AMP-lyase (fumarate-forming), EC 4.3.2.2
   Adenylosuccinate ⇌ Fumarate + AMP  (cytosol)
   Genes: CCX52945.1 or CCX52945.1

23. 1-(5'-Phosphoribosyl)-5-amino-4-(N-succinocarboxamide)-imidazole AMP-lyase, EC 4.3.2.2
   SAICAR ⇌ H+ + Fumarate + AICAR  (cytosol)
   Genes: CCX52945.1

24. 1-(5'-Phosphoribosyl)-5-amino-4-imidazolecarboxamide:pyrophosphate phosphoribosyltransferase, EC 2.4.2.7
   AICAR + PPi + H+ ⇌ PRPP + 5-Amino-4-imidazolecarboxyamide  (cytosol)
   Genes: CCX53137.1

25. Inosine 5'-monophosphate phosphohydrolase, EC 3.1.3.5, 3.1.3.99
   H2O + IMP → Phosphate + Inosine  (cytosol)
   Genes: CCX52192.1 or CCX53016.1

26. ATP:AMP phosphotransferase, EC 2.7.4.3
   ATP + AMP + H+ ⇌ 2 ADP  (cytosol)
   Genes: CCX51793.1

27. 2'-Deoxyguanosine 5'-triphosphate:oxydized-thioredoxin 2'-oxidoreductase, EC 1.17.4.2
   GTP + trdrd → dGTP + H2O + trdox  (cytosol)
   Genes: CCX53134.1

28. 2'-Deoxyguanosine 5'-triphosphate diphosphohydrolase, EC 3.6.1.-, 3.6.1.19
   H2O + dGTP → PPi + 2 H+ + dGMP  (cytosol)
   Genes: CCX53081.1

29. 2'-Deoxyguanosine 5'-monophosphate phosphohydrolase, EC 3.1.3.5
   dGMP + H2O → Deoxyguanosine + Phosphate  (cytosol)
   Genes: CCX53016.1 or CCX52192.1

30. ATP:deoxyguanosine 5'-phosphotransferase, EC 2.7.1.113
   ATP + Deoxyguanosine → ADP + H+ + dGMP  (cytosol)
   Genes: (CCX52338.1 or CCX52344.1) and (CCX52338.1 or CCX52344.1)

31. ATP:(d)GMP phosphotransferase, EC 2.7.4.12, 2.7.4.8
   ATP + H+ + dGMP ⇌ dGDP + ADP  (cytosol)
   Genes: CCX52550.1

32. Adenosine 5'-monophosphate phosphohydrolase, EC 3.1.3.5
   H2O + AMP → Phosphate + Adenosine  (cytosol)
   Genes: CCX53016.1 or CCX52192.1

33. 5-carboxyamino-1-(5-phospho-D-ribosyl)imidazole carboxymutase, EC 5.4.99.18
   5-phosphoribosyl-5-carboxyaminoimidazole ⇌ 5'-Phosphoribosyl-4-carboxy-5-aminoimidazole  (cytosol)
   Genes: CCX52433.1

34. 1-(5-Phosphoribosyl)-5-amino-4-carboxyimidazole:L-aspartate ligase (ADP-forming), EC 6.3.2.6
   5'-Phosphoribosyl-4-carboxy-5-aminoimidazole + ATP + L-Aspartate → SAICAR + ADP + Phosphate + H+  (cytosol)
   Genes: CCX52069.1 or CCX52598.1

35. 5-Phospho-D-ribosylamine:glycine ligase (ADP-forming), EC 6.3.4.13
   5-Phosphoribosylamine + ATP + Glycine → ADP + Phosphate + H+ + GAR  (cytosol)
   Genes: CCX52719.1

36. 10-Formyltetrahydrofolate:5'-phosphoribosylglycinamide formyltransferase, EC 2.1.2.2
   10-Formyltetrahydrofolate + GAR ⇌ H+ + Tetrahydrofolate + N-Formyl-GAR  (cytosol)
   Genes: CCX51846.1

37. 5'-Phosphoribosylformylglycinamide:L-glutamine amido-ligase (ADP-forming), EC 6.3.5.3
   H2O + ATP + L-Glutamine + N-Formyl-GAR → 5'-Phosphoribosylformylglycinamidine + ADP + Phosphate + L-Glutamate + H+  (cytosol)
   Genes: CCX52597.1 and CCX52597.1

38. ATP:GTP 3'-diphosphotransferase, EC 2.7.6.5
   ATP + GTP → Guanosine 5'-triphosphate,3'-diphosphate + AMP + 2 H+  (cytosol)
   Genes: CCX52968.1 or CCX51909.1

39. ATP diphosphate-lyase (cyclizing; 3',5'-cyclic-AMP-forming), EC 4.6.1.1
   ATP → cAMP + PPi + H+  (cytosol)
   Genes: CCX51536.1 or CCX53170.1

40. 2',3'-Cyclic AMP 3'-nucleotidohydrolase, EC 3.1.4.16
   2',3'-Cyclic AMP + H2O → 3'-AMP + H+  (cytosol)
   Genes: CCX53016.1

41. 2',3'-Cyclic GMP 3'-nucleotidohydrolase, EC 3.1.4.16
   2',3'-Cyclic GMP + H2O → Gp + H+  (cytosol)
   Genes: CCX53016.1

42. GTP phosphohydrolase (vesicle-releasing), EC 3.6.1.15, 3.6.1.5, 3.6.5.1
   H2O + GTP → Phosphate + GDP + H+  (cytosol)
   Genes: CCX52497.1

43. GTP diphosphohydrolase (diphosphate-forming), EC 3.6.1.19, 3.6.1.8
   H2O + GTP → PPi + 2 H+ + GMP  (cytosol)
   Genes: CCX53081.1

44. 2'-Deoxyguanosine 5'-diphosphate:oxidized-thioredoxin 2'-oxidoreductase, EC 1.17.4.1
   GDP + trdrd → H2O + dGDP + trdox  (cytosol)
   Genes: CCX51753.1

45. ATP diphosphohydrolase (diphosphate-forming), EC 3.6.1.8
   H2O + ATP → PPi + AMP + 2 H+  (cytosol)
   Genes: CCX53081.1

46. 2'-Deoxyinosine-5'-triphosphate pyrophosphohydrolase, EC 3.6.1.-, 3.6.1.19
   dITP + H2O → dIMP + PPi + 2 H+  (cytosol)
   Genes: CCX51443.1

47. 2'-Deoxyadenosine 5'-triphosphate:oxydized-thioredoxin 2'-oxidoreductase, EC 1.17.4.2
   ATP + trdrd → H2O + dATP + trdox  (cytosol)
   Genes: CCX53134.1

48. rxn04457
   5-Hydroxy-2-oxo-4-ureido-2,5-dihydro-1H-imidazole-5-carboxylate → (R)-Allantoin + CO2  (cytosol)

49. ATP:GDP phosphotransferase, EC 2.7.4.6
   ATP + GDP → ADP + GTP  (cytosol)

50. ATP:deoxyadenosine 5'-phosphotransferase, EC 2.7.1.76
   ATP + Deoxyadenosine → dAMP + ADP + H+  (cytosol)
   Genes: (CCX52338.1 or CCX52344.1) and (CCX52338.1 or CCX52344.1)

51. ATP:dAMP phosphotransferase, EC 2.7.4.11, 2.7.4.3
   ATP + H+ + dAMP ⇌ ADP + dADP  (cytosol)
   Genes: CCX51793.1

52. 2'-Deoxyadenosine 5'-monophosphate phosphohydrolase, EC 3.1.3.5
   H2O + dAMP → Phosphate + Deoxyadenosine  (cytosol)
   Genes: CCX53016.1 or CCX52192.1

Genes: CCX52252.1, CCX51849.1, CCX52945.1, CCX53137.1, CCX51443.1, CCX52968.1, CCX51909.1, CCX51793.1, CCX52192.1, CCX53016.1, CCX52866.1, CCX53134.1, CCX52338.1, CCX52344.1, CCX51580.1, CCX52308.1, CCX52550.1, CCX52069.1, CCX52598.1, CCX52433.1, CCX52719.1, CCX51536.1, CCX53170.1, CCX52740.1, CCX52497.1, CCX53081.1, CCX52597.1, CCX51753.1, CCX51846.1